YK0001 (franciscozorrilla/melanie_screen_GEMs): Murein Recycling
Organism: an organism or community that the file does not name
18 reactions and 8 genes.
The model file names no subsystems; reactions are grouped by the subsystem or pathway that their identifiers have in BiGG, VMH, KEGG or MetaCyc, so a group may be only a fragment of its pathway.

1. Tetrapeptide (LalaDgluMdapDala) transport via ABC system (periplasm)
   ATP [cytosol] + H2O [cytosol] + L-alanine-D-glutamate-meso-2,6-diaminoheptanedioate-D-alanine [periplasm] → L-alanine-D-glutamate-meso-2,6-diaminoheptanedioate-D-alanine [cytosol] + ADP [cytosol] + H+ [cytosol] + Phosphate [cytosol]
   Genes: (NZ_CP059048_1_1867 and NZ_CP059048_1_306) or (NZ_CP059048_1_1867 and NZ_CP059048_1_306 and NZ_CP059048_1_418) or (NZ_CP059048_1_305 and NZ_CP059048_1_306 and NZ_CP059048_1_418)

2. Tetrapeptide L,D-carboxypeptidase
   L-alanine-D-glutamate-meso-2,6-diaminoheptanedioate-D-alanine + H2O → L-alanine-D-glutamate-meso-2,6-diaminoheptanedioate + D-Alanine  (cytosol)
   Genes: NZ_CP059048_1_1203 or NZ_CP059048_1_1734

3. UDP-N-acetylmuramate:L-alanyl-gamma-D-glutamyl-meso-diaminopimelate ligase
   L-alanine-D-glutamate-meso-2,6-diaminoheptanedioate + ATP + UDP-N-acetylmuramate → ADP + H+ + Phosphate + UDP-N-acetylmuramoyl-L-alanyl-D-gamma-glutamyl-meso-2,6-diaminopimelate  (cytosol)

4. Murein L,D-endopeptidase (murein5px3p) (periplasm)
   H2O + Two disacharide linked murein units, pentapeptide corsslinked tripeptide (A2pm->A2pm) (middle of chain) → Two linked disacharide pentapeptide and tripeptide murein units (uncrosslinked, middle of chain)  (periplasm)
   Genes: NZ_CP059048_1_1987

5. Murein lytic transglycosylase (murein4p4p) (periplasm)
   Two linked disacharide tetrapeptide murein units (uncrosslinked, middle of chain) → 2 N-Acetyl-D-glucosamine(anhydrous)N-Acetylmuramyl-tetrapeptide  (periplasm)

6. GlcNAc-anhMurNAc tetrapeptide transport in via proton symport (periplasm)
   N-Acetyl-D-glucosamine(anhydrous)N-Acetylmuramyl-tetrapeptide [periplasm] + H+ [periplasm] → N-Acetyl-D-glucosamine(anhydrous)N-Acetylmuramyl-tetrapeptide [cytosol] + H+ [cytosol]

7. N-Acetyl-D-glucosamine(anhydrous)N-Acetylmuramyl-tetrapeptide L,D-carboxypeptidase
   N-Acetyl-D-glucosamine(anhydrous)N-Acetylmuramyl-tetrapeptide + H2O → D-Alanine + N-Acetyl-D-glucosamine(anhydrous)N-Acetylmuramyl-tripeptide  (cytosol)
   Genes: NZ_CP059048_1_1203 or NZ_CP059048_1_1734

8. N-Acetyl-D-glucosamine(anhydrous)N-Acetylmuramyl-tripeptide beta -1,4-N-acetylglucosaminidase
   N-Acetyl-D-glucosamine(anhydrous)N-Acetylmuramyl-tripeptide + H2O → N-Acetyl-D-glucosamine + 1,6-anhydrous-N-Acetylmuramyl-tripeptide  (cytosol)
   Genes: NZ_CP059048_1_406

9. N-acetylglucosamine kinase, EC 2.7.1.59
   N-Acetyl-D-glucosamine + ATP → N-Acetyl-D-glucosamine 6-phosphate + ADP + H+  (cytosol)

10. Anhydrous-N-Acetylmuramyl-tripeptide amidase
   1,6-anhydrous-N-Acetylmuramyl-tripeptide + H2O → L-alanine-D-glutamate-meso-2,6-diaminoheptanedioate + 1,6-anhydrous-N-Acetylmuramate  (cytosol)

11. 1,6-anhydrous-N-Acetylmuramate kinase
   1,6-anhydrous-N-Acetylmuramate + ATP + H2O → N-acetylmuramate 6-phosphate + ADP + H+  (cytosol)

12. N-Acetyl-D-glucosamine(anhydrous)N-Acetylmuramyl-tetrapeptide beta -1,4-N-acetylglucosaminidase
   N-Acetyl-D-glucosamine(anhydrous)N-Acetylmuramyl-tetrapeptide + H2O → N-Acetyl-D-glucosamine + 1,6-anhydrous-N-Acetylmuramyl-tetrapeptide  (cytosol)
   Genes: NZ_CP059048_1_406

13. Anhydrous-N-Acetylmuramyl-tetrapeptide L,D-carboxypeptidase
   1,6-anhydrous-N-Acetylmuramyl-tetrapeptide + H2O → D-Alanine + 1,6-anhydrous-N-Acetylmuramyl-tripeptide  (cytosol)
   Genes: NZ_CP059048_1_1203 or NZ_CP059048_1_1734

14. Murein lytic transglycosylase (murein4p3p) (periplasm)
   Two linked disacharide tetrapeptide and tripeptide murein units (uncrosslinked, middle of chain) → N-Acetyl-D-glucosamine(anhydrous)N-Acetylmuramyl-tripeptide + N-Acetyl-D-glucosamine(anhydrous)N-Acetylmuramyl-tetrapeptide  (periplasm)

15. N-Acetyl-D-glucosamine(anhydrous)N-Acetylmuramyl-tripeptide amidase (periplasm)
   N-Acetyl-D-glucosamine(anhydrous)N-Acetylmuramyl-tripeptide + H2O → L-alanine-D-glutamate-meso-2,6-diaminoheptanedioate + N-Acetyl-D-glucosamine(anhydrous)N-Acetylmuramic acid  (periplasm)

16. Tripeptide (LalaDgluMdap) transport via ABC system (periplasm)
   ATP [cytosol] + H2O [cytosol] + L-alanine-D-glutamate-meso-2,6-diaminoheptanedioate [periplasm] → L-alanine-D-glutamate-meso-2,6-diaminoheptanedioate [cytosol] + ADP [cytosol] + H+ [cytosol] + Phosphate [cytosol]
   Genes: (NZ_CP059048_1_1867 and NZ_CP059048_1_306) or (NZ_CP059048_1_305 and NZ_CP059048_1_306) or (NZ_CP059048_1_305 and NZ_CP059048_1_306 and NZ_CP059048_1_418)

17. GlcNAc-anhMurNAc transport in via proton symport (periplasm)
   N-Acetyl-D-glucosamine(anhydrous)N-Acetylmuramic acid [periplasm] + H+ [periplasm] → N-Acetyl-D-glucosamine(anhydrous)N-Acetylmuramic acid [cytosol] + H+ [cytosol]

18. N-Acetyl-D-glucosamine(anhydrous)N-Acetylmuramyl beta -1,4-N-acetylglucosaminidase
   N-Acetyl-D-glucosamine(anhydrous)N-Acetylmuramic acid + H2O → N-Acetyl-D-glucosamine + 1,6-anhydrous-N-Acetylmuramate  (cytosol)
   Genes: NZ_CP059048_1_406